Exchange and demand reactions in Gardnerella vaginalis
Subsystem of 2702.99 (emmamglass/bacterialvaginosis_interactions), a genome-scale metabolic model of Gardnerella vaginalis. It holds 71 reactions.

Boundary reactions, extracellular, both ways: Tetradecenoyl-CoA; L-alanine-D-glutamate-meso-2,6-diaminoheptanedioate-D-alanine; hexadecanoyl-acp; fructoselysine; Ala-Ala; Acetyl-ACP; L-met-L-ala; L-Prolinylglycine; Sulfate; 3MOP; Cellotetraose; L-ala-L-gln; L-ala-L-leu; Oxaloacetate; Supraene; Tetrathionate; UDP-N-acetylglucosamine; L-ala-L-his; Citrate; FADH2; L-Malate; Co3+; 3-Methyl-2-oxobutanoate; Cl-; Mn2+; K+; Farnesylfarnesylgeraniol; fe3; TPP; Na+; Sphinganine 1-phosphate; Quinolinate; Selenite; dAMP; tetracosanoate; Dethiobiotin; 5-Methyltetrahydrofolate; Catechol; Malonyl-CoA; Selenocysteine; Farnesyldiphosphate; Ca2+; Mg; H2O; methymenaquinol 7; H+; Sulfite; L-Alanine; L-Arginine; L-Asparagine; L-Aspartate; L-Cysteine; L-Glutamine; L-Glutamate; Glycine; L-Histidine; L-Isoleucine; L-Leucine; L-Lysine; L-Methionine; L-Phenylalanine; L-Proline; L-Serine; L-Threonine; L-Tryptophan; L-Tyrosine; L-Valine; D-Glucose; Co2+; Fe2+.
Boundary reactions, cytosol, leaves the system: Biomass.